One subsystem of iLB1025_tmp (combogenomics/SyntheticMicrobialLoop), a genome-scale metabolic model of an organism or community that the file does not name: 9 reactions and 12 genes.
The model file names no subsystems; reactions are grouped by the subsystem or pathway that their identifiers have in BiGG, VMH, KEGG or MetaCyc, so a group may be only a fragment of its pathway.

- D-Glucose 1-phosphate <=> D-Glucose 6-phosphate in the chloroplast. Phosphoglucomutase, chloroplast, encoded by 301371 or 300708.
- D-Glucose 6-phosphate <=> D-Fructose 6-phosphate in the chloroplast. Glucose-6-phosphate isomerase, chloroplast (EC 5.3.1.9), encoded by 309436.
- H2O + Phosphoenolpyruvate <=> 2-Phospho-D-glycerate in the chloroplast. enolase, chloroplast (EC 4.2.1.11), encoded by 307556.
- 3-Phospho-D-glycerate <=> 2-Phospho-D-glycerate in the chloroplast. phosphoglycerate mutase, chloroplast, encoded by 301411 or 305518 or 300753.
- ADP + H+ + Phosphoenolpyruvate => ATP + Pyruvate in the chloroplast. pyruvate kinase, chloroplast (EC 2.7.1.40), encoded by 300571.
- 6-Phospho-D-gluconate <=> 2-Dehydro-3-deoxy-6-phospho-D-gluconate + H2O in the mitochondrion. 6-phospho-d-gluconate hydro-lyase (EC 4.2.1.12), encoded by 308092.
- 2-Dehydro-3-deoxy-6-phospho-D-gluconate <=> D-Glyceraldehyde 3-phosphate + Pyruvate in the mitochondrion. 3-deoxyphosphogluconate aldolase (EC 4.1.2.14, 4.1.2.55), encoded by 305728.
- D-Glyceraldehyde 3-phosphate <=> Dihydroxyacetone phosphate in the mitochondrion. triose-phosphate isomerase_mitochondria (EC 5.3.1.1), encoded by 301292.
- D-Glucose 1-phosphate + UDP-glucose => beta-1,3-glucan + H+ + UDP in the cytoplasm. Beta-1,3-glycan synthesis, encoded by 310952.

Genes: 309436, 301371, 300708, 307556, 301292, 301411, 305518, 300753, 300571, 308092, 305728, 310952

Subsystem: Glycolysis/Gluconeogenesis/Entner-Doudoroff pathway